Published model iCA1273: Cell Envelope Biosynthesis
Organism: an organism that the file does not name
131 reactions and 49 genes.
The model file names no subsystems; reactions are grouped by the subsystem or pathway that their identifiers have in BiGG, VMH, KEGG or MetaCyc, so a group may be only a fragment of its pathway.

reaction | equation | compartment | EC | gene rule | PMID
3 oxoacyl acyl carrier protein reductase n C40 | Acetoacetyl ACP + H+ + Nicotinamide adenine dinucleotide phosphate reduced <-> 3R 3 Hydroxyacyl [acyl carrier protein] + Nicotinamide adenine dinucleotide phosphate | cytosol | 1.1.1.100 | ECW_m1201 | -
3 hydroxyacyl acyl carrier protein dehydratase n C40 | 3R 3 Hydroxyacyl [acyl carrier protein] -> But 2 enoyl [acyl carrier protein] + H2O | cytosol | 4.2.1.58 | ECW_m1064 or ECW_m0176 | -
enoyl acyl carrier protein reductase NADH n C40 | But 2 enoyl [acyl carrier protein] + H+ + Nicotinamide adenine dinucleotide reduced -> Butyryl ACP n C4 0ACP + Nicotinamide adenine dinucleotide | cytosol | 2.3.1.- | ECW_m1384 | -
3 oxoacyl acyl carrier protein synthase n C60 | Butyryl ACP n C4 0ACP + H+ + Malonyl [acyl carrier protein] -> 3 Oxohexanoyl [acyl carrier protein] + acyl carrier protein + CO2 | cytosol | 2.3.1.86 | ECW_m2512 or ECW_m1203 | -
3 oxoacyl acyl carrier protein reductase n C60 | 3 Oxohexanoyl [acyl carrier protein] + H+ + Nicotinamide adenine dinucleotide phosphate reduced <-> R 3 Hydroxyhexanoyl [acyl carrier protein] + Nicotinamide adenine dinucleotide phosphate | cytosol | 1.1.1.100, 2.3.1.-, 2.3.1.85 | ECW_m1201 | -
3 hydroxyacyl acyl carrier protein dehydratase n C60 | R 3 Hydroxyhexanoyl [acyl carrier protein] -> H2O + trans Hex 2 enoyl [acyl carrier protein] | cytosol | 2.3.1.-, 2.3.1.85, 2.3.1.86 | ECW_m1064 or ECW_m0176 | -
enoyl acyl carrier protein reductase NADH n C60 | H+ + Nicotinamide adenine dinucleotide reduced + trans Hex 2 enoyl [acyl carrier protein] -> Hexanoyl ACP n C6 0ACP + Nicotinamide adenine dinucleotide | cytosol | 2.3.1.- | ECW_m1384 | -
3 oxoacyl acyl carrier protein synthase n C80 | H+ + Hexanoyl ACP n C6 0ACP + Malonyl [acyl carrier protein] -> 3 Oxooctanoyl [acyl carrier protein] + acyl carrier protein + CO2 | cytosol | 2.3.1.86 | ECW_m2512 or ECW_m1203 | -
3 oxoacyl acyl carrier protein reductase n C80 | 3 Oxooctanoyl [acyl carrier protein] + H+ + Nicotinamide adenine dinucleotide phosphate reduced <-> R 3 Hydroxyoctanoyl [acyl carrier protein] + Nicotinamide adenine dinucleotide phosphate | cytosol | 1.1.1.100, 2.3.1.-, 2.3.1.85 | ECW_m1201 | -
3 hydroxyacyl acyl carrier protein dehydratase n C80 | R 3 Hydroxyoctanoyl [acyl carrier protein] -> H2O + trans Oct 2 enoyl [acyl carrier protein] | cytosol | 2.3.1.-, 2.3.1.85, 2.3.1.86 | ECW_m1064 or ECW_m0176 | -
enoyl acyl carrier protein reductase NADH n C80 | H+ + Nicotinamide adenine dinucleotide reduced + trans Oct 2 enoyl [acyl carrier protein] -> Nicotinamide adenine dinucleotide + Octanoyl ACP n C8 0ACP | cytosol | 2.3.1.- | ECW_m1384 | -
3 oxoacyl acyl carrier protein synthase n C100 | H+ + Malonyl [acyl carrier protein] + Octanoyl ACP n C8 0ACP -> 3 Oxodecanoyl [acyl carrier protein] + acyl carrier protein + CO2 | cytosol | 2.3.1.86 | ECW_m2512 or ECW_m1203 | -
3 oxoacyl acyl carrier protein reductase n C100 | 3 Oxodecanoyl [acyl carrier protein] + H+ + Nicotinamide adenine dinucleotide phosphate reduced <-> R 3 Hydroxydecanoyl [acyl carrier protein] + Nicotinamide adenine dinucleotide phosphate | cytosol | 1.1.1.100, 2.3.1.-, 2.3.1.85 | ECW_m1201 | -
3 hydroxyacyl acyl carrier protein dehydratase n C100 | R 3 Hydroxydecanoyl [acyl carrier protein] -> H2O + trans Dec 2 enoyl [acyl carrier protein] | cytosol | 2.3.1.-, 2.3.1.85, 2.3.1.86 | ECW_m1064 or ECW_m0176 | -
enoyl acyl carrier protein reductase NADH n C100 | H+ + Nicotinamide adenine dinucleotide reduced + trans Dec 2 enoyl [acyl carrier protein] -> Decanoyl ACP n C10 0ACP + Nicotinamide adenine dinucleotide | cytosol | 2.3.1.- | ECW_m1384 | -
3 oxoacyl acyl carrier protein synthase n C120 | Decanoyl ACP n C10 0ACP + H+ + Malonyl [acyl carrier protein] -> 3 Oxododecanoyl [acyl carrier protein] + acyl carrier protein + CO2 | cytosol | 2.3.1.86 | ECW_m2512 or ECW_m1203 | -
3 oxoacyl acyl carrier protein reductase n C120 | 3 Oxododecanoyl [acyl carrier protein] + H+ + Nicotinamide adenine dinucleotide phosphate reduced <-> R 3 Hydroxydodecanoyl [acyl carrier protein] + Nicotinamide adenine dinucleotide phosphate | cytosol | 1.1.1.100, 2.3.1.-, 2.3.1.85 | ECW_m1201 | -
3 hydroxyacyl acyl carrier protein dehydratase n C120 | R 3 Hydroxydodecanoyl [acyl carrier protein] -> H2O + trans Dodec 2 enoyl [acyl carrier protein] | cytosol | 2.3.1.-, 2.3.1.85, 2.3.1.86 | ECW_m1064 or ECW_m0176 | -
enoyl acyl carrier protein reductase NADH n C120 | H+ + Nicotinamide adenine dinucleotide reduced + trans Dodec 2 enoyl [acyl carrier protein] -> Dodecanoyl ACP n C12 0ACP + Nicotinamide adenine dinucleotide | cytosol | 2.3.1.- | ECW_m1384 | -
3 oxoacyl acyl carrier protein synthase n C140 | Dodecanoyl ACP n C12 0ACP + H+ + Malonyl [acyl carrier protein] -> 3 Oxotetradecanoyl [acyl carrier protein] + acyl carrier protein + CO2 | cytosol | 2.3.1.86 | ECW_m2512 or ECW_m1203 | -
3 oxoacyl acyl carrier protein reductase n C140 | 3 Oxotetradecanoyl [acyl carrier protein] + H+ + Nicotinamide adenine dinucleotide phosphate reduced <-> R 3 Hydroxytetradecanoyl [acyl carrier protein] + Nicotinamide adenine dinucleotide phosphate | cytosol | 1.1.1.100, 2.3.1.-, 2.3.1.85 | ECW_m1201 | -
3 hydroxyacyl acyl carrier protein dehydratase n C140 | R 3 Hydroxytetradecanoyl [acyl carrier protein] -> H2O + trans Tetradec 2 enoyl [acyl carrier protein] | cytosol | 2.3.1.-, 2.3.1.85, 2.3.1.86 | ECW_m1064 or ECW_m0176 | -
enoyl acyl carrier protein reductase NADH n C140 | H+ + Nicotinamide adenine dinucleotide reduced + trans Tetradec 2 enoyl [acyl carrier protein] -> Myristoyl ACP n C14 0ACP + Nicotinamide adenine dinucleotide | cytosol | 2.3.1.- | ECW_m1384 | -
3 oxoacyl acyl carrier protein synthase n C160 | H+ + Malonyl [acyl carrier protein] + Myristoyl ACP n C14 0ACP -> 3 Oxohexadecanoyl [acyl carrier protein] + acyl carrier protein + CO2 | cytosol | 2.3.1.86 | ECW_m2512 or ECW_m1203 | -
3 oxoacyl acyl carrier protein reductase n C160 | 3 Oxohexadecanoyl [acyl carrier protein] + H+ + Nicotinamide adenine dinucleotide phosphate reduced <-> R 3 hydroxypalmitoyl [acyl carrier protein] + Nicotinamide adenine dinucleotide phosphate | cytosol | 1.1.1.100, 2.3.1.-, 2.3.1.85 | ECW_m1201 | -
3 hydroxyacyl acyl carrier protein dehydratase n C160 | R 3 hydroxypalmitoyl [acyl carrier protein] -> H2O + trans Hexadec 2 enoyl [acyl carrier protein] | cytosol | 2.3.1.-, 2.3.1.85, 2.3.1.86 | ECW_m1064 or ECW_m0176 | -
enoyl acyl carrier protein reductase NADH n C160 | H+ + Nicotinamide adenine dinucleotide reduced + trans Hexadec 2 enoyl [acyl carrier protein] -> Nicotinamide adenine dinucleotide + Palmitoyl ACP n C16 0ACP | cytosol | 1.3.1.9 | ECW_m1384 | -
3 oxoacyl acyl carrier protein synthase n C180 | H+ + Malonyl [acyl carrier protein] + Palmitoyl ACP n C16 0ACP -> 3 Oxooctadecanoyl [acyl carrier protein] + acyl carrier protein + CO2 | cytosol | 2.3.1.41 | ECW_m1203 or ECW_m2512 | -
3 oxoacyl acyl carrier protein reductase n C180 | 3 Oxooctadecanoyl [acyl carrier protein] + H+ + Nicotinamide adenine dinucleotide phosphate reduced <-> R 3 Hydroxyoctadecanoyl [acyl carrier protein] + Nicotinamide adenine dinucleotide phosphate | cytosol | 1.1.1.100 | ECW_m1201 | -
3 hydroxyacyl acyl carrier protein dehydratase n C180 | R 3 Hydroxyoctadecanoyl [acyl carrier protein] -> H2O + trans octadec 2 enoyl [acyl carrier protein] | cytosol | 2.3.1.-, 4.2.1.-, 4.2.1.61 | ECW_m1064 or ECW_m0176 | -
enoyl acyl carrier protein reductase NADH n C180 | H+ + Nicotinamide adenine dinucleotide reduced + trans octadec 2 enoyl [acyl carrier protein] -> Nicotinamide adenine dinucleotide + Octadecanoyl ACP n C18 0ACP | cytosol | 1.3.1.9 | ECW_m1384 | -
enoyl acyl carrier protein reductase NADPH n C180 | H+ + Nicotinamide adenine dinucleotide phosphate reduced + trans octadec 2 enoyl [acyl carrier protein] -> Nicotinamide adenine dinucleotide phosphate + Octadecanoyl ACP n C18 0ACP | cytosol | 1.3.1.10 | ECW_m1384 | -
acyl acyl carrier protein synthetase n C140 | acyl carrier protein + ATP + tetradecanoate n C14 0 -> AMP + Myristoyl ACP n C14 0ACP + Diphosphate | cytosol | 6.2.1.20 | ECW_m3079 and ECW_m1202 | -
fatty acyl ACP hydrolase | H2O + Myristoyl ACP n C14 0ACP -> acyl carrier protein + H+ + tetradecanoate n C14 0 | cytosol | 3.1.2.14 | ECW_m0473 | -
acyl acyl carrier protein synthetase n C141 | acyl carrier protein + ATP + tetradecenoate n C14 1 -> AMP + Diphosphate + cis tetradec 7 enoyl [acyl carrier protein] n C14 1 | cytosol | 6.2.1.20 | ECW_m3079 and ECW_m1202 | -
3 oxoacyl acyl carrier protein synthase n C161 | H+ + Malonyl [acyl carrier protein] + cis tetradec 7 enoyl [acyl carrier protein] n C14 1 -> 3 oxo cis palm 9 eoyl [acyl carrier protein] + acyl carrier protein + CO2 | cytosol | 2.3.1.41 | ECW_m2512 | -
3 oxoacyl acyl carrier protein reductase n C161 | 3 oxo cis palm 9 eoyl [acyl carrier protein] + H+ + Nicotinamide adenine dinucleotide phosphate reduced -> R 3 hydroxy cis palm 9 eoyl [acyl carrier protein] + Nicotinamide adenine dinucleotide phosphate | cytosol | 1.1.1.100 | ECW_m1201 | -
3 hydroxyacyl acyl carrier protein dehydratase n C161 | R 3 hydroxy cis palm 9 eoyl [acyl carrier protein] -> H2O + trans 3 cis 9 palmitoleoyl [acyl carrier protein] | cytosol | 4.2.1.61 | ECW_m0176 or ECW_m1064 | -
enoyl acyl carrier protein reductase NADH n C161 | H+ + Nicotinamide adenine dinucleotide reduced + trans 3 cis 9 palmitoleoyl [acyl carrier protein] -> cis hexadec 9 enoyl [acyl carrier protein] n C16 1 + Nicotinamide adenine dinucleotide | cytosol | 1.3.1.9 | ECW_m1384 | -
3 oxoacyl acyl carrier protein synthase n C181 | H+ + cis hexadec 9 enoyl [acyl carrier protein] n C16 1 + Malonyl [acyl carrier protein] -> 3 oxo cis vacc 11 enoyl [acyl carrier protein] + acyl carrier protein + CO2 | cytosol | 2.3.1.179 | ECW_m1203 | -
3 oxoacyl acyl carrier protein reductase n C181 | 3 oxo cis vacc 11 enoyl [acyl carrier protein] + H+ + Nicotinamide adenine dinucleotide phosphate reduced -> R 3 hydroxy cis vacc 11 enoyl [acyl carrier protein] + Nicotinamide adenine dinucleotide phosphate | cytosol | 1.1.1.100 | ECW_m1201 | -
3 hydroxyacyl acyl carrier protein dehydratase n C181 | R 3 hydroxy cis vacc 11 enoyl [acyl carrier protein] -> H2O + trans 3 cis 11 vacceoyl [acyl carrier protein] | cytosol | 4.2.1.61 | ECW_m0176 or ECW_m1064 | -
enoyl acyl carrier protein reductase NADH n C181 | H+ + Nicotinamide adenine dinucleotide reduced + trans 3 cis 11 vacceoyl [acyl carrier protein] -> Nicotinamide adenine dinucleotide + cis octadec 11 enoyl [acyl carrier protein] n C18 1 | cytosol | 1.3.1.9 | ECW_m1384 | -
enoyl acyl carrier protein reductase NADPH n C181 | H+ + Nicotinamide adenine dinucleotide phosphate reduced + trans 3 cis 11 vacceoyl [acyl carrier protein] -> Nicotinamide adenine dinucleotide phosphate + cis octadec 11 enoyl [acyl carrier protein] n C18 1 | cytosol | 1.3.1.10 | ECW_m1384 | -
acyl acyl carrier protein synthetase n C160 | acyl carrier protein + ATP + Hexadecanoate n C16 0 -> AMP + Palmitoyl ACP n C16 0ACP + Diphosphate | cytosol | 6.2.1.20 | ECW_m3079 and ECW_m1202 | -
fatty acyl ACP hydrolase | H2O + Palmitoyl ACP n C16 0ACP -> acyl carrier protein + H+ + Hexadecanoate n C16 0 | cytosol | 3.1.2.14 | ECW_m0473 | -
acyl acyl carrier protein synthetase n C161 | acyl carrier protein + ATP + Hexadecenoate n C16 1 -> AMP + cis hexadec 9 enoyl [acyl carrier protein] n C16 1 + Diphosphate | cytosol | - | ECW_m3079 and ECW_m1202 | -
fatty acyl ACP hydrolase | H2O + cis hexadec 9 enoyl [acyl carrier protein] n C16 1 -> acyl carrier protein + H+ + Hexadecenoate n C16 1 | cytosol | 3.1.2.14 | ECW_m0473 | -
acyl acyl carrier protein synthetase n C181 | acyl carrier protein + ATP + octadecenoate n C18 1 -> AMP + cis octadec 11 enoyl [acyl carrier protein] n C18 1 + Diphosphate | cytosol | - | ECW_m3079 and ECW_m1202 | -
acyl acyl carrier protein synthetase n C180 | acyl carrier protein + ATP + octadecanoate n C18 0 -> AMP + Octadecanoyl ACP n C18 0ACP + Diphosphate | cytosol | 6.2.1.20 | ECW_m3079 and ECW_m1202 | -
acyl acyl carrier protein synthetase n C120 | acyl carrier protein + ATP + Dodecanoate n C12 0 -> AMP + Dodecanoyl ACP n C12 0ACP + Diphosphate | cytosol | 6.2.1. | ECW_m3079 and ECW_m1202 | -
fatty acyl ACP hydrolase | Dodecanoyl ACP n C12 0ACP + H2O -> acyl carrier protein + Dodecanoate n C12 0 + H+ | cytosol | 3.1.2.21 | ECW_m0473 | -
acyl acyl carrier protein synthetase n C100 | acyl carrier protein + ATP + Decanoate n C10 0 -> AMP + Decanoyl ACP n C10 0ACP + Diphosphate | cytosol | 6.2.1.20 | ECW_m3079 and ECW_m1202 | -
fatty acyl ACP hydrolase | Decanoyl ACP n C10 0ACP + H2O -> acyl carrier protein + Decanoate n C10 0 + H+ | cytosol | 3.1.2.21 | ECW_m0473 | -
acyl acyl carrier protein synthetase n C80 | acyl carrier protein + ATP + octanoate n C8 0 -> AMP + Octanoyl ACP n C8 0ACP + Diphosphate | cytosol | 6.2.1. | ECW_m3079 and ECW_m1202 | -
fatty acyl ACP hydrolase | H2O + Octanoyl ACP n C8 0ACP -> acyl carrier protein + H+ + octanoate n C8 0 | cytosol | 3.1.2.21 | ECW_m0473 | -
enoyl acyl carrier protein reductase NADPH n C161 | H+ + Nicotinamide adenine dinucleotide phosphate reduced + trans 3 cis 9 palmitoleoyl [acyl carrier protein] -> cis hexadec 9 enoyl [acyl carrier protein] n C16 1 + Nicotinamide adenine dinucleotide phosphate | cytosol | 1.3.1.10 | ECW_m1384 | -
fatty acyl ACP hydrolase | H2O + cis tetradec 7 enoyl [acyl carrier protein] n C14 1 -> acyl carrier protein + H+ + tetradecenoate n C14 1 | cytosol | 3.1.2.14 | ECW_m0473 | -
enoyl acyl carrier protein reductase NADPH n C160 | H+ + Nicotinamide adenine dinucleotide phosphate reduced + trans Hexadec 2 enoyl [acyl carrier protein] -> Nicotinamide adenine dinucleotide phosphate + Palmitoyl ACP n C16 0ACP | cytosol | 1.3.1.10 | ECW_m1384 | -
enoyl acyl carrier protein reductase NADPH n C140 | H+ + Nicotinamide adenine dinucleotide phosphate reduced + trans Tetradec 2 enoyl [acyl carrier protein] -> Myristoyl ACP n C14 0ACP + Nicotinamide adenine dinucleotide phosphate | cytosol | 2.3.1.86 | ECW_m1384 | -
enoyl acyl carrier protein reductase NADPH n C120 | H+ + Nicotinamide adenine dinucleotide phosphate reduced + trans Dodec 2 enoyl [acyl carrier protein] -> Dodecanoyl ACP n C12 0ACP + Nicotinamide adenine dinucleotide phosphate | cytosol | 2.3.1.86 | ECW_m1384 | -
enoyl acyl carrier protein reductase NADPH n C100 | H+ + Nicotinamide adenine dinucleotide phosphate reduced + trans Dec 2 enoyl [acyl carrier protein] -> Decanoyl ACP n C10 0ACP + Nicotinamide adenine dinucleotide phosphate | cytosol | 2.3.1.86 | ECW_m1384 | -
trans 2 decenoyl ACP isomerase | trans Dec 2 enoyl [acyl carrier protein] <-> cis dec 3 enoyl [acyl carrier protein] n C10 1 | cytosol | - | ECW_m1064 | -
3 oxoacyl acyl carrier protein synthase n C121 | cis dec 3 enoyl [acyl carrier protein] n C10 1 + H+ + Malonyl [acyl carrier protein] -> 3 oxo cis dodec 5 enoyl [acyl carrier protein] + acyl carrier protein + CO2 | cytosol | 2.3.1.41 | ECW_m2512 | -
3 oxoacyl acyl carrier protein reductase n C121 | 3 oxo cis dodec 5 enoyl [acyl carrier protein] + H+ + Nicotinamide adenine dinucleotide phosphate reduced -> R 3 hydroxy cis dodec 5 enoyl [acyl carrier protein] + Nicotinamide adenine dinucleotide phosphate | cytosol | 1.1.1.100 | ECW_m1201 | -
3 hydroxyacyl acyl carrier protein dehydratase n C121 | R 3 hydroxy cis dodec 5 enoyl [acyl carrier protein] -> H2O + trans 3 cis 5 dodecenoyl [acyl carrier protein] | cytosol | 4.2.1.61 | ECW_m0176 or ECW_m1064 | -
enoyl acyl carrier protein reductase NADH n C121 | H+ + Nicotinamide adenine dinucleotide reduced + trans 3 cis 5 dodecenoyl [acyl carrier protein] -> cis dodec 5 enoyl [acyl carrier protein] n C12 1 + Nicotinamide adenine dinucleotide | cytosol | 1.3.1.9 | ECW_m1384 | -
3 oxoacyl acyl carrier protein synthase n C141 | cis dodec 5 enoyl [acyl carrier protein] n C12 1 + H+ + Malonyl [acyl carrier protein] -> 3 oxo cis myristol 7 eoyl [acyl carrier protein] + acyl carrier protein + CO2 | cytosol | 2.3.1.41 | ECW_m2512 | -
3 oxoacyl acyl carrier protein reductase n C141 | 3 oxo cis myristol 7 eoyl [acyl carrier protein] + H+ + Nicotinamide adenine dinucleotide phosphate reduced -> R 3 hydroxy cis myristol 7 eoyl [acyl carrier protein] + Nicotinamide adenine dinucleotide phosphate | cytosol | 1.1.1.100 | ECW_m1201 | -
3 hydroxyacyl acyl carrier protein dehydratase n C141 | R 3 hydroxy cis myristol 7 eoyl [acyl carrier protein] -> H2O + trans 3 cis 7 myristoleoyl [acyl carrier protein] | cytosol | 4.2.1.61 | ECW_m1064 or ECW_m0176 | -
enoyl acyl carrier protein reductase NADH n C141 | H+ + Nicotinamide adenine dinucleotide reduced + trans 3 cis 7 myristoleoyl [acyl carrier protein] -> Nicotinamide adenine dinucleotide + cis tetradec 7 enoyl [acyl carrier protein] n C14 1 | cytosol | 1.3.1.9 | ECW_m1384 | -
enoyl acyl carrier protein reductase NADPH n C141 | H+ + Nicotinamide adenine dinucleotide phosphate reduced + trans 3 cis 7 myristoleoyl [acyl carrier protein] -> Nicotinamide adenine dinucleotide phosphate + cis tetradec 7 enoyl [acyl carrier protein] n C14 1 | cytosol | 1.3.1.10 | ECW_m1384 | -
enoyl acyl carrier protein reductase NADPH n C121 | H+ + Nicotinamide adenine dinucleotide phosphate reduced + trans 3 cis 5 dodecenoyl [acyl carrier protein] -> cis dodec 5 enoyl [acyl carrier protein] n C12 1 + Nicotinamide adenine dinucleotide phosphate | cytosol | 1.3.1.10 | ECW_m1384 | -
enoyl acyl carrier protein reductase NADPH n C80 | H+ + Nicotinamide adenine dinucleotide phosphate reduced + trans Oct 2 enoyl [acyl carrier protein] -> Nicotinamide adenine dinucleotide phosphate + Octanoyl ACP n C8 0ACP | cytosol | 2.3.1.86 | ECW_m1384 | -
enoyl acyl carrier protein reductase NADPH n C60 | H+ + Nicotinamide adenine dinucleotide phosphate reduced + trans Hex 2 enoyl [acyl carrier protein] -> Hexanoyl ACP n C6 0ACP + Nicotinamide adenine dinucleotide phosphate | cytosol | 2.3.1.86 | ECW_m1384 | -
enoyl acyl carrier protein reductase NADPH n C40 | But 2 enoyl [acyl carrier protein] + H+ + Nicotinamide adenine dinucleotide phosphate reduced -> Butyryl ACP n C4 0ACP + Nicotinamide adenine dinucleotide phosphate | cytosol | 2.3.1.86 | ECW_m1384 | -
D alanine D alanine ligase reversible | 2 D Alanine + ATP <-> ADP + D Alanyl D alanine + H+ + Phosphate | cytosol | 6.3.2.4 | ECW_m0451 or ECW_m0091 | -
UDP N acetylmuramoyl L alanyl D glutamyl meso 2 6 diaminopimeloyl D alanyl D alanine synthetase | D Alanyl D alanine + ATP + UDP N acetylmuramoyl L alanyl D gamma glutamyl meso 2 6 diaminopimelate -> ADP + H+ + Phosphate + UDP N acetylmuramoyl L alanyl D glutamyl meso 2 6 diaminopimeloyl D alanyl D alanine | cytosol | 6.3.2.10 | ECW_m0085 | -
phospho N acetylmuramoyl pentapeptide transferase meso 2 6 diaminopimelate | Undecaprenyl phosphate + UDP N acetylmuramoyl L alanyl D glutamyl meso 2 6 diaminopimeloyl D alanyl D alanine -> Undecaprenyl diphospho N acetylmuramoyl L alanyl D glutamyl meso 2 6 diaminopimeloyl D alanyl D alanine + UMP | cytosol | 2.7.8.13 | ECW_m0086 | -
UDP N acetylglucosamine N acetylmuramyl pentapeptide pyrophosphoryl undecaprenol N acetylglucosamine transferase | UDP N acetyl D glucosamine + Undecaprenyl diphospho N acetylmuramoyl L alanyl D glutamyl meso 2 6 diaminopimeloyl D alanyl D alanine -> H+ + Undecaprenyl diphospho N acetylmuramoyl N acetylglucosamine L ala D glu meso 2 6 diaminopimeloyl D ala D ala + UDP | cytosol | 2.4.1.227 | ECW_m0089 | -
Ethanolamine ammonia lyase | Ethanolamine -> Acetaldehyde + Ammonium | cytosol | 4.3.1.7 | ECW_m2668 and ECW_m2669 | -
fatty acid CoA ligase decanoate transport via vectoral Co A coupling | ATP [cytosol] + Coenzyme A [cytosol] + Decanoate n C10 0 [periplasm] + H+ [periplasm] -> AMP [cytosol] + Decanoyl CoA n C10 0CoA [cytosol] + H+ [cytosol] + Diphosphate [cytosol] | several | - | ECW_m1975 or ECW_m1870 | -
fatty acid CoA thioesterase decanoate | Decanoyl CoA n C10 0CoA + H2O -> Coenzyme A + Decanoate n C10 0 + H+ | cytosol | 3.1.2.2 | ECW_m0524 | -
fatty acid CoA ligase dodecanoate transport via vectoral Co A coupling | ATP [cytosol] + Coenzyme A [cytosol] + Dodecanoate n C12 0 [periplasm] + H+ [periplasm] -> AMP [cytosol] + Dodecanoyl CoA n C12 0CoA [cytosol] + H+ [cytosol] + Diphosphate [cytosol] | several | - | ECW_m1870 or ECW_m1975 | -
fatty acid CoA thioesterase dodecanoate | Dodecanoyl CoA n C12 0CoA + H2O -> Coenzyme A + Dodecanoate n C12 0 + H+ | cytosol | 3.1.2.2 | ECW_m0524 | -
fatty acid CoA ligase tetradecanoate transport via vectoral Co A coupling | ATP [cytosol] + Coenzyme A [cytosol] + H+ [periplasm] + tetradecanoate n C14 0 [periplasm] -> AMP [cytosol] + H+ [cytosol] + Diphosphate [cytosol] + Tetradecanoyl CoA n C14 0CoA [cytosol] | several | - | ECW_m1975 or ECW_m1870 | -
fatty acid CoA thioesterase tetradecanoate | H2O + Tetradecanoyl CoA n C14 0CoA -> Coenzyme A + H+ + tetradecanoate n C14 0 | cytosol | 3.1.2.2 | ECW_m0524 | -
fatty acid CoA ligase tetradecenoate transport via vectoral Co A coupling | ATP [cytosol] + Coenzyme A [cytosol] + H+ [periplasm] + tetradecenoate n C14 1 [periplasm] -> AMP [cytosol] + H+ [cytosol] + Diphosphate [cytosol] + Tetradecenoyl CoA n C14 1CoA [cytosol] | several | - | ECW_m1870 or ECW_m1975 | -
fatty acid CoA thioesterase tetradecenoate | H2O + Tetradecenoyl CoA n C14 1CoA -> Coenzyme A + H+ + tetradecenoate n C14 1 | cytosol | - | ECW_m0524 | -
fatty acid CoA ligase hexadecanoate transport via vectoral Co A coupling | ATP [cytosol] + Coenzyme A [cytosol] + H+ [periplasm] + Hexadecanoate n C16 0 [periplasm] -> AMP [cytosol] + H+ [cytosol] + Palmitoyl CoA n C16 0CoA [cytosol] + Diphosphate [cytosol] | several | - | ECW_m1870 or ECW_m1975 | -
fatty acid CoA thioesterase hexadecanoate | H2O + Palmitoyl CoA n C16 0CoA -> Coenzyme A + H+ + Hexadecanoate n C16 0 | cytosol | 3.1.2.2, 3.1.2.22 | ECW_m0524 | -
fatty acid CoA ligase hexadecenoate transport via vectoral Co A coupling | ATP [cytosol] + Coenzyme A [cytosol] + H+ [periplasm] + Hexadecenoate n C16 1 [periplasm] -> AMP [cytosol] + H+ [cytosol] + Hexadecenoyl CoA n C16 1CoA [cytosol] + Diphosphate [cytosol] | several | - | ECW_m1975 or ECW_m1870 | -
fatty acid CoA thioesterase hexadecenoate | H2O + Hexadecenoyl CoA n C16 1CoA -> Coenzyme A + H+ + Hexadecenoate n C16 1 | cytosol | - | ECW_m0524 | -
fatty acid CoA ligase octadecanoate transport via vectoral Co A coupling | ATP [cytosol] + Coenzyme A [cytosol] + H+ [periplasm] + octadecanoate n C18 0 [periplasm] -> AMP [cytosol] + H+ [cytosol] + Diphosphate [cytosol] + Stearoyl CoA n C18 0CoA [cytosol] | several | - | ECW_m1975 or ECW_m1870 | -
fatty acid CoA thioesterase octadecanoate | H2O + Stearoyl CoA n C18 0CoA -> Coenzyme A + H+ + octadecanoate n C18 0 | cytosol | 3.1.2.2 | ECW_m0524 | -
fatty acid CoA ligase octadecenoate transport via vectoral Co A coupling | ATP [cytosol] + Coenzyme A [cytosol] + H+ [periplasm] + octadecenoate n C18 1 [periplasm] -> AMP [cytosol] + H+ [cytosol] + Octadecenoyl CoA n C18 1CoA [cytosol] + Diphosphate [cytosol] | several | - | ECW_m1975 or ECW_m1870 | -
fatty acid CoA thioesterase octadecenoate | H2O + Octadecenoyl CoA n C18 1CoA -> Coenzyme A + H+ + octadecenoate n C18 1 | cytosol | - | ECW_m0524 | -
fatty acid CoA ligase hexanoate transport via vectoral Co A coupling | ATP [cytosol] + Coenzyme A [cytosol] + H+ [periplasm] + Hexanoate n C6 0 [periplasm] -> AMP [cytosol] + H+ [cytosol] + Hexanoyl CoA n C6 0CoA [cytosol] + Diphosphate [cytosol] | several | - | ECW_m1975 or ECW_m1870 | -
fatty acid CoA thioesterase hexanoate | H2O + Hexanoyl CoA n C6 0CoA -> Coenzyme A + H+ + Hexanoate n C6 0 | cytosol | - | ECW_m0524 | -
fatty acid CoA ligase octanoate transport via vectoral Co A coupling | ATP [cytosol] + Coenzyme A [cytosol] + H+ [periplasm] + octanoate n C8 0 [periplasm] -> AMP [cytosol] + H+ [cytosol] + Octanoyl CoA n C8 0CoA [cytosol] + Diphosphate [cytosol] | several | - | ECW_m1975 or ECW_m1870 | -
fatty acid CoA thioesterase octanoate | H2O + Octanoyl CoA n C8 0CoA -> Coenzyme A + H+ + octanoate n C8 0 | cytosol | - | ECW_m0524 | -
glucosamine 1 phosphate N acetyltransferase | Acetyl CoA + D Glucosamine 1 phosphate -> N Acetyl D glucosamine 1 phosphate + Coenzyme A + H+ | cytosol | 2.3.1.157, 2.3.1.4 | ECW_m4033 | -
UDP N acetylglucosamine diphosphorylase | N Acetyl D glucosamine 1 phosphate + H+ + UTP -> Diphosphate + UDP N acetyl D glucosamine | cytosol | 2.7.7.23 | ECW_m4033 | -
UDP N acetylglucosamine 2 epimerase | UDP N acetyl D glucosamine <-> UDP N acetyl D mannosamine | cytosol | 5.1.3.14 | ECW_m4084 | -
UDP N acetyl D mannosamine oxidoreductase | H2O + 2 Nicotinamide adenine dinucleotide + UDP N acetyl D mannosamine -> 3 H+ + 2 Nicotinamide adenine dinucleotide reduced + UDP N acetyl D mannosaminouronate | cytosol | 1.1.1.336 | ECW_m4085 | -
UDP N acetyl D mannosaminuronic acid transferase | UDP N acetyl D mannosaminouronate + Undecaprenyl diphospho N acetyl glucosamine -> H+ + UDP + Undecaprenyl diphospho N acetylglucosamine N acetylmannosaminuronate | cytosol | 2.4.1.180 | ECW_m4093 | -
dTDP N 4 acetamido 4 6 dideoxy D galactose transferase | dTDP 4 acetamido 4 6 dideoxy D galactose + Undecaprenyl diphospho N acetylglucosamine N acetylmannosaminuronate -> dTDP + H+ + Undecaprenyl diphospho N acetylglucosamine N acetylmannosaminuronate N acetamido 4 6 dideoxy D galactose | cytosol | 2.4.1.325 | ECW_m4091 | -
UDP N acetylglucosamine 1 carboxyvinyltransferase | Phosphoenolpyruvate + UDP N acetyl D glucosamine -> Phosphate + UDP N acetyl 3 O 1 carboxyvinyl D glucosamine | cytosol | 2.5.1.7 | ECW_m3461 | -
UDP N acetylenolpyruvoylglucosamine reductase | H+ + Nicotinamide adenine dinucleotide phosphate reduced + UDP N acetyl 3 O 1 carboxyvinyl D glucosamine -> Nicotinamide adenine dinucleotide phosphate + UDP N acetylmuramate | cytosol | 1.3.1.98 | ECW_m4330 | -
UDP N acetylmuramoyl L alanine synthetase | L Alanine + ATP + UDP N acetylmuramate -> ADP + H+ + Phosphate + UDP N acetylmuramoyl L alanine | cytosol | 6.3.2.8 | ECW_m0090 | -
UDP N acetylmuramoyl L alanyl D glutamate synthetase | ATP + D Glutamate + UDP N acetylmuramoyl L alanine -> ADP + H+ + Phosphate + UDP N acetylmuramoyl L alanyl D glutamate | cytosol | 6.3.2.9 | ECW_m0087 | -
UDP N acetylmuramoyl L alanyl D glutamyl meso 2 6 diaminopimelate synthetase | meso 2 6 Diaminoheptanedioate + ATP + UDP N acetylmuramoyl L alanyl D glutamate -> ADP + H+ + Phosphate + UDP N acetylmuramoyl L alanyl D gamma glutamyl meso 2 6 diaminopimelate | cytosol | 6.3.2.13 | ECW_m0084 | -
UDP N acetylglucosamineundecaprenylphosphate N acetylglucosamine 1 phosphate transferase | UDP N acetyl D glucosamine + Undecaprenyl phosphate -> UMP + Undecaprenyl diphospho N acetyl glucosamine | cytosol | - | ECW_m4082 | -
glucose 1 phosphate thymidylyltransferase | dTTP + D Glucose 1 phosphate + H+ -> dTDPglucose + Diphosphate | cytosol | 2.7.7.24 | ECW_m4087 | -
dTDPglucose 4 6 dehydratase | dTDPglucose -> dTDP 4 dehydro 6 deoxy D glucose + H2O | cytosol | 4.2.1.46 | ECW_m4086 | -
dTDP 4 amino 4 6 dideoxy D glucose transaminase | dTDP 4 dehydro 6 deoxy D glucose + L Glutamate -> 2 Oxoglutarate + dTDP 4 amino 4 6 dideoxy D galactose | cytosol | 2.6.1.59 | ECW_m4089 | -
dTDP 4 amino 4 6 dideoxy D glucose acetyltransferase | Acetyl CoA + dTDP 4 amino 4 6 dideoxy D galactose -> Coenzyme A + dTDP 4 acetamido 4 6 dideoxy D galactose + H+ | cytosol | 2.3.1.210 | ECW_m4088 | -
UTP glucose 1 phosphate uridylyltransferase irreversible | D Glucose 1 phosphate + H+ + UTP -> Diphosphate + UDPglucose | cytosol | 2.7.7.64, 2.7.7.9 | ECW_m1328 | -
UDPglucose 6 dehydrogenase | H2O + 2 Nicotinamide adenine dinucleotide + UDPglucose -> 3 H+ + 2 Nicotinamide adenine dinucleotide reduced + UDP D glucuronate | cytosol | 1.1.1.22 | ECW_m2188 | -
GDP 4 dehydro 6 deoxy D mannose epimerase | GDP 4 dehydro 6 deoxy D mannose -> GDP 4 oxo L fucose | cytosol | 5 | ECW_m2209 | -
GDP mannose mannosyl hydrolase | GDP D mannose + H2O -> GDP + H+ + D Mannose | cytosol | - | ECW_m2208 | -
GDP mannose phyrophosphatase | GDP D mannose + H2O -> GMP + 2 H+ + D Mannose 1 phosphate | cytosol | 3.6.1.-, 3.6.1.21 | ECW_m2686 | -
mannose 1 phosphate guanylyltransferase GDP | GDP + H+ + D Mannose 1 phosphate -> GDP D mannose + Phosphate | cytosol | 2.7.7.22 | ECW_m2191 or ECW_m2206 | -
glutamine fructose 6 phosphate transaminase | D Fructose 6 phosphate + L Glutamine -> D Glucosamine 6 phosphate + L Glutamate | cytosol | 2.6.1.16 | ECW_m4032 | -
phosphoglucosamine mutase | D Glucosamine 1 phosphate <-> D Glucosamine 6 phosphate | cytosol | 5.4.2.10 | ECW_m3448 | -
glutamate racemase | D Glutamate <-> L Glutamate | cytosol | 5.1.1.3 | ECW_m4325 | -
GDP D mannose dehydratase | GDP D mannose -> GDP 4 dehydro 6 deoxy D mannose + H2O | cytosol | 4.2.1.47 | ECW_m2210 | -
GDP 4 oxo L fucose reductase | GDP 4 oxo L fucose + H+ + Nicotinamide adenine dinucleotide phosphate reduced -> GDP L fucose + Nicotinamide adenine dinucleotide phosphate | cytosol | 1.1.1.271 | ECW_m2209 | -
myo inositol 1 phosphatase | H2O + 1D myo Inositol 1 phosphate -> myo Inositol + Phosphate | cytosol | 3.1.3.25 | ECW_m2759 | -
undecaprenyl diphosphatase | H2O + Undecaprenyl diphosphate -> H+ + Phosphate + Undecaprenyl phosphate | cytosol | - | ECW_m1372 or ECW_m0899 or ECW_m3324 | -
undecaprenyl diphosphatase periplasm | H2O + Undecaprenyl diphosphate -> H+ + Phosphate + Undecaprenyl phosphate | periplasm | - | ECW_m0899 or ECW_m1372 or ECW_m3324 | -

Genes: ECW_m1064, ECW_m0176, ECW_m1201, ECW_m2512, ECW_m1203, ECW_m3079, ECW_m1202, ECW_m4091, ECW_m4093, ECW_m0451, ECW_m0091, ECW_m1384, ECW_m2668, ECW_m2669, ECW_m0473, ECW_m0524, ECW_m1975, ECW_m1870, ECW_m4033, ECW_m4087, ECW_m1328, ECW_m2209, ECW_m2208, ECW_m2686, ECW_m4032, ECW_m4325, ECW_m2210, ECW_m2191, ECW_m2206, ECW_m2759, ECW_m0086, ECW_m3448, ECW_m4088, ECW_m4089, ECW_m4086, ECW_m0084, ECW_m4085, ECW_m4084, ECW_m3461, ECW_m0089, ECW_m0087, ECW_m0090, ECW_m4330, ECW_m1372, ECW_m0899, ECW_m3324, ECW_m2188, ECW_m0085, ECW_m4082